GCA_040096145.1 (dienerlab/2026_strain_course): menaquinol-12 biosynthesis
Organism: an organism or community that the file does not name
5 reactions and 2 genes.

1. rxn04674, EC 2.1.1.163
   S-Adenosyl-L-methionine + Demethylphylloquinone => H+ + S-Adenosyl-homocysteine + Vitamin K1  (cytosol)
   Genes: JBBMFH010000018_1_33

2. 1,4-dihydroxy-2-naphthoate octaprenyltransferase, EC 2.5.1.74
   1-4-Dihydroxy-2-naphthoate + Farnesylfarnesylgeraniol => PPi + CO2 + 2-Demethylmenaquinol 8  (cytosol)
   Genes: JBBMFH010000019_1_27

3. S-adenosylmethione:2-demthylmenaquinole methyltransferase (menaquinone 8), EC 2.1.1.163
   S-Adenosyl-L-methionine + 2-Demethylmenaquinol 8 => H+ + S-Adenosyl-homocysteine + Menaquinol 8  (cytosol)
   Genes: JBBMFH010000018_1_33

4. 1-4-dihydroxy-2-naphthoate-hexaprenyltransferase, EC 2.5.1.74
   1-4-Dihydroxy-2-naphthoate + all-trans-Hexaprenyl diphosphate => PPi + CO2 + 2-[(2E,6E,10E,14E,18E)-3,7,11,15,19,23-hexamethyltetracosa-2,6,10,14,18,22-hexaen-1-yl]naphthalene-1,4-diol  (cytosol)
   Genes: JBBMFH010000019_1_27

5. RXN-9220, EC 2.1.1.163
   S-Adenosyl-L-methionine + 2-[(2E,6E,10E,14E,18E)-3,7,11,15,19,23-hexamethyltetracosa-2,6,10,14,18,22-hexaen-1-yl]naphthalene-1,4-diol => H+ + S-Adenosyl-homocysteine + Menaquinol6  (cytosol)
   Genes: JBBMFH010000018_1_33